One subsystem of Leptolyngbya_sp.O-77 (paromita98/RECONSTRUCTION-OF-GENOME-SCALE-METABOLIC-MODEL), a genome-scale metabolic model of an organism or community that the file does not name: 35 reactions and 2 genes.

1. Butanoate:CoA ligase (AMP-forming), EC 6.2.1.2, 6.2.1.3
   ATP + CoA + Butyrate → PPi + H+ + AMP + Butyryl-CoA  (cytosol)
   Genes: NZ_AP017367_1_2399742_2401505
   KEGG R01176; MetaNetX MNXR106852

2. Palmitate:CoA ligase (AMP-forming), EC 6.2.1.2, 6.2.1.3
   ATP + CoA + Palmitate → PPi + H+ + AMP + Palmitoyl-CoA  (cytosol)
   Genes: NZ_AP017367_1_2399742_2401505
   KEGG R01280; MetaNetX MNXR99153

3. S-Adenosyl-L-methionine:caffeoyl-CoA 3-O-methyltransferase, EC 2.1.1.104
   S-Adenosyl-L-methionine + Caffeoyl-CoA ⇌ H+ + S-Adenosyl-homocysteine + Feruloyl-CoA  (cytosol)
   Genes: NZ_AP017367_1_202061_202708
   KEGG R01942; MetaNetX MNXR107243

4. S-adenosyl-L-methionine:caffeoyl-CoA 3-O-methyltransferase, EC 2.1.1.104
   S-Adenosyl-L-methionine + 5-Hydroxyferuloyl-CoA ⇌ 2 H+ + S-Adenosyl-homocysteine + Sinapoyl-CoA  (cytosol)
   Genes: NZ_AP017367_1_202061_202708
   KEGG R06578; MetaNetX MNXR110365

5. FACOAL140(ISO), EC 6.2.1.2, 6.2.1.3
   ATP + CoA + fa1 → PPi + AMP + fa1coa  (cytosol)
   Genes: NZ_AP017367_1_2399742_2401505

6. FACOAL150(anteiso), EC 6.2.1.2, 6.2.1.3
   ATP + CoA + fa4 → PPi + AMP + fa4coa  (cytosol)
   Genes: NZ_AP017367_1_2399742_2401505

7. FACOAL150(ISO), EC 6.2.1.2, 6.2.1.3
   ATP + CoA + fa3 → PPi + AMP + fa3coa  (cytosol)
   Genes: NZ_AP017367_1_2399742_2401505

8. FACOAL160(ISO), EC 6.2.1.2, 6.2.1.3
   ATP + CoA + fa6 → PPi + AMP + fa6coa  (cytosol)
   Genes: NZ_AP017367_1_2399742_2401505

9. FACOAL170(anteiso), EC 6.2.1.2, 6.2.1.3
   ATP + CoA + fa12 → PPi + AMP + fa12coa  (cytosol)
   Genes: NZ_AP017367_1_2399742_2401505

10. FACOAL170(ISO), EC 6.2.1.2, 6.2.1.3
   ATP + CoA + fa11 → PPi + AMP + fa11coa  (cytosol)
   Genes: NZ_AP017367_1_2399742_2401505

11. acyl-coenzyme A ligase, EC 6.2.1.2, 6.2.1.3
   ATP + CoA + Myristic acid → PPi + H+ + AMP + Myristoyl-CoA  (cytosol)
   Genes: NZ_AP017367_1_2399742_2401505

12. fatty-acid-CoA ligase (decanoate transport via vectoral Co-A coupling), EC 6.2.1.2, 6.2.1.3
   ATP [cytosol] + CoA [cytosol] + H+ [extracellular space] + Decanoate [extracellular space] → PPi [cytosol] + 2 H+ [cytosol] + AMP [cytosol] + Decanoyl-CoA [cytosol]
   Genes: NZ_AP017367_1_2399742_2401505

13. fatty-acid-CoA ligase (dodecanoate transport via vectoral Co-A coupling), EC 6.2.1.2, 6.2.1.3
   ATP [cytosol] + CoA [cytosol] + H+ [extracellular space] + ddca [extracellular space] → PPi [cytosol] + 2 H+ [cytosol] + AMP [cytosol] + Lauroyl-CoA [cytosol]
   Genes: NZ_AP017367_1_2399742_2401505

14. fatty-acid-CoA ligase (tetradecanoate transport via vectoral Co-A coupling), EC 6.2.1.2, 6.2.1.3
   ATP [cytosol] + CoA [cytosol] + H+ [extracellular space] + Myristic acid [extracellular space] → PPi [cytosol] + 2 H+ [cytosol] + AMP [cytosol] + Myristoyl-CoA [cytosol]
   Genes: NZ_AP017367_1_2399742_2401505

15. fatty-acid-CoA ligase (tetradecenoate transport via vectoral Co-A coupling), EC 6.2.1.2, 6.2.1.3
   ATP [cytosol] + CoA [cytosol] + H+ [extracellular space] + tetradecenoate [extracellular space] → PPi [cytosol] + H+ [cytosol] + AMP [cytosol] + Tetradecenoyl-CoA [cytosol]
   Genes: NZ_AP017367_1_2399742_2401505

16. fatty-acid-CoA ligase (hexadecanoate transport via vectoral Co-A coupling), EC 6.2.1.2, 6.2.1.3
   ATP [cytosol] + CoA [cytosol] + H+ [extracellular space] + Palmitate [extracellular space] → PPi [cytosol] + 2 H+ [cytosol] + AMP [cytosol] + Palmitoyl-CoA [cytosol]
   Genes: NZ_AP017367_1_2399742_2401505

17. fatty-acid-CoA ligase (hexadecenoate transport via vectoral Co-A coupling), EC 6.2.1.2, 6.2.1.3
   ATP [cytosol] + CoA [cytosol] + H+ [extracellular space] + hexadecenoate [extracellular space] → PPi [cytosol] + H+ [cytosol] + AMP [cytosol] + Hexadecenoyl-CoA [cytosol]
   Genes: NZ_AP017367_1_2399742_2401505

18. fatty-acid-CoA ligase (octadecanoate transport via vectoral Co-A coupling), EC 6.2.1.2, 6.2.1.3
   ATP [cytosol] + CoA [cytosol] + H+ [extracellular space] + ocdca [extracellular space] → PPi [cytosol] + 2 H+ [cytosol] + AMP [cytosol] + strcoa [cytosol]
   Genes: NZ_AP017367_1_2399742_2401505

19. fatty-acid-CoA ligase (octadecenoate transport via vectoral Co-A coupling), EC 6.2.1.2, 6.2.1.3
   ATP [cytosol] + CoA [cytosol] + H+ [extracellular space] + octadecenoate [extracellular space] → PPi [cytosol] + H+ [cytosol] + AMP [cytosol] + Octadecenoyl-CoA [cytosol]
   Genes: NZ_AP017367_1_2399742_2401505

20. fatty-acid-CoA ligase (hexanoate transport via vectoral Co-A coupling), EC 6.2.1.2, 6.2.1.3
   ATP [cytosol] + CoA [cytosol] + H+ [extracellular space] + Hexanoate [extracellular space] → PPi [cytosol] + 2 H+ [cytosol] + AMP [cytosol] + Hexanoyl-CoA [cytosol]
   Genes: NZ_AP017367_1_2399742_2401505

21. fatty-acid-CoA ligase (octanoate transport via vectoral Co-A coupling), EC 6.2.1.2, 6.2.1.3
   ATP [cytosol] + CoA [cytosol] + H+ [extracellular space] + octanoate [extracellular space] → PPi [cytosol] + 2 H+ [cytosol] + AMP [cytosol] + Octanoyl-CoA [cytosol]
   Genes: NZ_AP017367_1_2399742_2401505

22. octanoyl-CoA ligase, EC 6.2.1.2, 6.2.1.3
   ATP + CoA + octanoate → PPi + H+ + AMP + Octanoyl-CoA  (cytosol)
   Genes: NZ_AP017367_1_2399742_2401505
   MetaNetX MNXR99205

23. fatty-acid--CoA ligase (octadecynoate), EC 6.2.1.2, 6.2.1.3
   ATP + CoA + octadecynoate → PPi + AMP + Octadecynoyl-CoA  (cytosol)
   Genes: NZ_AP017367_1_2399742_2401505

24. acyl-coenzyme A ligase, EC 6.2.1.2, 6.2.1.3
   ATP + CoA + ocdca → PPi + H+ + AMP + strcoa  (cytosol)
   Genes: NZ_AP017367_1_2399742_2401505
   MetaNetX MNXR99164

25. acyl-coenzyme A ligase, EC 6.2.1.2, 6.2.1.3
   ATP + CoA + ddca → PPi + H+ + AMP + Lauroyl-CoA  (cytosol)
   Genes: NZ_AP017367_1_2399742_2401505
   MetaNetX MNXR120051

26. fatty-acid--CoA ligase (decanoate), peroxisomal, EC 6.2.1.2, 6.2.1.3
   ATP + CoA + Decanoate → PPi + H+ + AMP + Decanoyl-CoA  (cytosol)
   Genes: NZ_AP017367_1_2399742_2401505
   MetaNetX MNXR118203

27. fatty-acid--CoA ligase (Iso-C16:1), EC 6.2.1.2, 6.2.1.3
   ATP + CoA + Fatty acid (Iso-C16:1) ⇌ PPi + H+ + AMP + Iso-C16:1 CoA  (cytosol)
   Genes: NZ_AP017367_1_2399742_2401505

28. fatty-acid--CoA ligase (anteiso-C17:1), EC 6.2.1.2, 6.2.1.3
   ATP + CoA + Fatty acid (Anteiso-C17:1) ⇌ PPi + H+ + AMP + Anteiso-C17:1 CoA  (cytosol)
   Genes: NZ_AP017367_1_2399742_2401505

29. fatty-acid--CoA ligase (Iso-C17:1), EC 6.2.1.2, 6.2.1.3
   ATP + CoA + Fatty acid (Iso-C17:1) ⇌ PPi + H+ + AMP + Iso-C17:1 CoA  (cytosol)
   Genes: NZ_AP017367_1_2399742_2401505

30. fatty-acid--CoA ligase (Iso-C14:0), EC 6.2.1.2, 6.2.1.3
   ATP + CoA + fa1 → PPi + AMP + Iso-C14:0 CoA  (cytosol)
   Genes: NZ_AP017367_1_2399742_2401505

31. fatty-acid--CoA ligase (anteiso-C15:0), EC 6.2.1.2, 6.2.1.3
   ATP + CoA + fa4 → PPi + AMP + Anteiso-C15:0 CoA  (cytosol)
   Genes: NZ_AP017367_1_2399742_2401505

32. fatty-acid--CoA ligase (Iso-C15:0), EC 6.2.1.2, 6.2.1.3
   ATP + CoA + fa3 → PPi + AMP + Iso-C15:0 CoA  (cytosol)
   Genes: NZ_AP017367_1_2399742_2401505

33. fatty-acid--CoA ligase (Iso-C16:0), EC 6.2.1.2, 6.2.1.3
   ATP + CoA + fa6 → PPi + AMP + Iso-C16:0 CoA  (cytosol)
   Genes: NZ_AP017367_1_2399742_2401505

34. fatty-acid--CoA ligase (Iso-C17:0), EC 6.2.1.2, 6.2.1.3
   ATP + CoA + fa11 → PPi + AMP + Iso-C17:0 CoA  (cytosol)
   Genes: NZ_AP017367_1_2399742_2401505

35. acyl coa transferase (c18:1(c9)), EC 6.2.1.2, 6.2.1.3
   ATP + CoA + Oleate → PPi + H+ + AMP + cis-octadec-9-enoyl-coa  (cytosol)
   Genes: NZ_AP017367_1_2399742_2401505
   MetaNetX MNXR122919

Subsystem: capsaicin biosynthesis